A KEGG organism pathway
Organism: Achromobacter sp. E1 (Prokaryotes > Bacteria > Betaproteobacteria > Achromobacter)
Derived from the reference map by orthology, which does not show that the pathway is active here.
Only part of this genome's gene assignments is listed here.

## Genes
  ptsP (V6V88_09280): phosphoenolpyruvate-protein phosphotransferase (PTS system enzyme I) [K08483; EC 2.7.3.9]

The pathway described above: Phosphotransferase system (PTS) - Achromobacter sp. E1
KEGG pathway achm02060
Class: Environmental Information Processing > Membrane transport
